Path2Models BMID000000140250: Citrate cycle (TCA cycle)
Organism: Bacillus anthracis str. Sterne
26 reactions and 36 genes.
The model assigns no subsystems; reactions are grouped by the KEGG pathway of their KEGG reaction, so a group may be only a fragment of its pathway. Arrows are two-way because the pipeline did not curate directions.

1. oxalosuccinate carboxy-lyase (2-oxoglutarate-forming), EC 1.1.1.41, 1.1.1.42, 4.1.1.-
   H(+) + oxalatosuccinate(3-) <-> CO(2) + 2-oxoglutarate  (intracellular)
   Genes: BAS4487

2. 2-oxoglutarate:ferredoxin oxidoreductase (decarboxylating), EC 1.2.7.3
   2 H(+) + CO(2) + 2 reduced ferredoxin + succinyl-CoA(5-) <-> CoA + 2 oxidized ferredoxin + 2-oxoglutarate  (intracellular)
   Genes: BAS3622 or BAS3623 or BAS1176 or BAS1177 or BAS2585 or BAS3880 or BAS4068

3. R00621, EC 1.2.4.2
   2 H(+) + 2-oxoglutarate + Thiamine diphosphate <-> CO(2) + 3-Carboxy-1-hydroxypropyl-ThPP  (intracellular)
   Genes: BAS1177 or BAS1176 or BAS2585 or BAS3622 or BAS3623 or BAS3880 or BAS4068

4. R03316, EC 1.2.4.2
   [Dihydrolipoyllysine-residue succinyltransferase] S-succinyldihydrolipoyllysine + Thiamine diphosphate <-> 3-Carboxy-1-hydroxypropyl-ThPP + Enzyme N6-(lipoyl)lysine  (intracellular)
   Genes: BAS1177 or BAS1176 or BAS2585 or BAS3622 or BAS3623 or BAS3880 or BAS4068

5. R03270, EC 1.2.4.1
   H(+) + [Dihydrolipoyllysine-residue acetyltransferase] S-acetyldihydrolipoyllysine + Thiamine diphosphate <-> 2-Hydroxyethyl-ThPP + Enzyme N6-(lipoyl)lysine  (intracellular)
   Genes: BAS2587 or BAS2588 or BAS3882 or BAS3883 or BAS2585 or BAS2586 or BAS3880 or BAS3881 or BAS4068

6. pyruvate:thiamin diphosphate acetaldehydetransferase (decarboxylating), EC 1.2.4.1, 2.2.1.6, 4.1.1.1
   H(+) + H(+) + pyruvate + Thiamine diphosphate <-> CO(2) + 2-Hydroxyethyl-ThPP  (intracellular)
   Genes: BAS2587 or BAS2588 or BAS3882 or BAS3883 or BAS0823 or BAS1308 or BAS1309 or BAS1714 or BAS1715 or BAS2585 or BAS2586 or BAS3880 or BAS3881 or BAS4068

7. ATP:oxaloacetate carboxy-lyase (transphosphorylating;phosphoenolpyruvate-forming), EC 4.1.1.49
   CO(2) + ADP + phosphoenolpyruvate <-> ATP + oxaloacetate  (intracellular)
   Genes: BAS4661

8. acetyl-CoA:oxaloacetate C-acetyltransferase (thioester-hydrolysing), EC 2.3.3.1, 2.3.3.3, 4.1.3.7
   H2O + acetyl-CoA(4-) + oxaloacetate <-> H(+) + CoA + citrate  (intracellular)
   Genes: BAS2188 or BAS4488

9. citrate hydro-lyase (cis-aconitate-forming), EC 4.2.1.3, 4.2.1.4
   H2O + cis-aconitate(3-) <-> citrate  (intracellular)
   Genes: BAS3408

10. acetyl-CoA:oxaloacetate C-acetyltransferase [(pro-S)-carboxymethyl-forming, ADP-phosphorylating], EC 2.3.3.8, 4.1.3.6
   CoA + citrate + ATP <-> acetyl-CoA(4-) + oxaloacetate + ADP + phosphate  (intracellular)
   Genes: BAS2188 or BAS4488

11. acetyl-CoA:enzyme N6-(dihydrolipoyl)lysine S-acetyltransferase, EC 2.3.1.12
   dihydrolipoylprotein + acetyl-CoA(4-) <-> CoA + [Dihydrolipoyllysine-residue acetyltransferase] S-acetyldihydrolipoyllysine  (intracellular)
   Genes: BAS2586 or BAS3881 or BAS2585 or BAS2587 or BAS2588 or BAS3880 or BAS3882 or BAS3883 or BAS4068

12. pyruvate:ferredoxin 2-oxidoreductase (CoA-acetylating), EC 1.2.7.-, 1.2.7.1
   H(+) + CO(2) + reduced ferredoxin + acetyl-CoA(4-) <-> CoA + oxidized ferredoxin + pyruvate  (intracellular)
   Genes: BAS0481 or BAS2585 or BAS2586 or BAS2587 or BAS2588 or BAS3880 or BAS3881 or BAS3882 or BAS3883 or BAS4068

13. Pyruvate:carbon-dioxide ligase (ADP-forming), EC 6.4.1.1
   pyruvate + ATP + bicarbonate <-> H(+) + oxaloacetate + ADP + phosphate  (intracellular)
   Genes: BAS3859

14. (S)-malate:NAD+ oxidoreductase, EC 1.1.1.299, 1.1.1.37, 1.1.1.38
   H(+) + NADH(2-) + oxaloacetate <-> NAD(+) + (S)-malate  (intracellular)
   Genes: BAS4486

15. (S)-malate hydro-lyase (fumarate-forming), EC 4.2.1.2
   H2O + fumarate(2-) <-> (S)-malate  (intracellular)
   Genes: BAS0410 or BAS1637

16. enzyme N6-(dihydrolipoyl)lysine:NAD+ oxidoreductase, EC 1.8.1.4
   H(+) + NADH(2-) + Enzyme N6-(lipoyl)lysine <-> dihydrolipoylprotein + NAD(+)  (intracellular)
   Genes: BAS2585 or BAS3880 or BAS4068 or BAS1176 or BAS1177 or BAS3622 or BAS3623 or BAS4065 or BAS4066 or BAS4067 or BAS2586 or BAS2587 or BAS2588 or BAS3881 or BAS3882 or BAS3883

17. succinyl-CoA:enzyme N6-(dihydrolipoyl)lysine S-succinyltransferase, EC 2.3.1.61
   dihydrolipoylprotein + succinyl-CoA(5-) <-> CoA + [Dihydrolipoyllysine-residue succinyltransferase] S-succinyldihydrolipoyllysine  (intracellular)
   Genes: BAS1176 or BAS1177 or BAS2585 or BAS3622 or BAS3623 or BAS3880 or BAS4068

18. Isocitrate:NAD+ oxidoreductase (decarboxylating), EC 1.1.1.286, 1.1.1.41
   NAD(+) + isocitrate(3-) <-> NADH(2-) + CO(2) + 2-oxoglutarate  (intracellular)
   Genes: BAS4487

19. GTP:oxaloacetate carboxy-lyase (adding GTP;phosphoenolpyruvate-forming), EC 4.1.1.32
   H(+) + oxaloacetate + GTP <-> CO(2) + GDP(2-) + phosphoenolpyruvate  (intracellular)
   Genes: BAS4661

20. ITP:oxaloacetate carboxy-lyase (adding ITP; phosphoenolpyruvate-forming), EC 4.1.1.32, 4.1.1.49
   H(+) + CO(2) + phosphoenolpyruvate + IDP <-> ITP(3-) + oxaloacetate  (intracellular)
   Genes: BAS4661

21. Succinate:CoA ligase (IDP-forming), EC 6.2.1.4
   H(+) + phosphate + IDP + succinyl-CoA(5-) <-> CoA + succinate(2-) + ITP(3-)  (intracellular)
   Genes: BAS3686 or BAS3687

22. Succinate:CoA ligase (ADP-forming), EC 6.2.1.4, 6.2.1.5
   ADP + phosphate + succinyl-CoA(5-) <-> CoA + succinate(2-) + ATP  (intracellular)
   Genes: BAS3686 or BAS3687

23. Succinate:CoA ligase (GDP-forming), EC 6.2.1.4
   H(+) + CoA + succinate(2-) + GTP <-> GDP(2-) + phosphate + succinyl-CoA(5-)  (intracellular)
   Genes: BAS3686 or BAS3687

24. Succinate:ubiquinone oxidoreductase, EC 1.3.5.1
   succinate(2-) + Ubiquinone <-> Ubiquinol + fumarate(2-)  (intracellular)
   Genes: BAS4412 or BAS4413 or BAS4414

25. Isocitrate:NADP+ oxidoreductase, EC 1.1.1.42
   H(+) + oxalatosuccinate(3-) + NADPH <-> NADP(+) + isocitrate(3-)  (intracellular)
   Genes: BAS4487

26. isocitrate hydro-lyase (cis-aconitate-forming), EC 4.2.1.3
   H2O + cis-aconitate(3-) <-> isocitrate(3-)  (intracellular)
   Genes: BAS3408